caffeine degradation IV (bacteria, via demethylation and oxidation) in an organism or community that the file does not name
Subsystem of metaCyc (sthiele/pyasp), a genome-scale metabolic model of an organism or community that the file does not name. It holds 3 reactions.
The model file names no subsystems; reactions are grouped by the subsystem or pathway that their identifiers have in BiGG, VMH, KEGG or MetaCyc, so a group may be only a fragment of its pathway.

1. 3,7-dimethylxanthine:oxygen oxidoreductase
   theobromine: C7H8N4O2 + oxygen: O2 + H2O: H2O <=> 3,7-dimethylurate: C7H8N4O3 + hydrogen peroxide: H2O2  (CCO-CYTOSOL)

2. 1,7-dimethylxanthine:oxygen oxidoreductase
   paraxanthine: C7H8N4O2 + oxygen: O2 + H2O: H2O <=> 1,7-dimethylurate: C7H8N4O3 + hydrogen peroxide: H2O2  (CCO-CYTOSOL)

3. 7-methylxanthine:oxygen oxidoreductase
   7-methylxanthine: C6H6N4O2 + oxygen: O2 + H2O: H2O <=> 7-methylurate: C6H6N4O3 + hydrogen peroxide: H2O2  (CCO-CYTOSOL)